AGORA2 Clostridium bolteae 90B7: Pyrimidine synthesis
Organism: Clostridium bolteae 90B7
23 reactions and 37 genes.

- 2 ATP + L-glutamine + Water + Bicarbonate -> 2 ADP + Carbamoyl phosphate + L-glutamate + 2 proton + hydrogenphosphate in the cytosol. Carbamoyl-Phosphate Synthase (Glutamine-Hydrolysing) (EC 6.3.5.5), encoded by (HMPREF1096_RS05275 or HMPREF1096_RS20485) and HMPREF1096_RS05280.
- L-aspartate + Carbamoyl phosphate -> N-Carbamoyl-L-aspartate + proton + hydrogenphosphate in the cytosol. aspartate carbamoyltransferase (EC 2.1.3.2), encoded by (HMPREF1096_RS01185 or WP_002564514.1) or HMPREF1096_RS01190.
- (S)-dihydroorotate + Water <-> N-Carbamoyl-L-aspartate + proton in the cytosol. Dihydroorotase (EC 3.5.2.3), encoded by HMPREF1096_RS23770 or WP_002568974.1.
- ATP + L-glutamine + Water + UTP -> ADP + CTP + L-glutamate + 2 proton + hydrogenphosphate in the cytosol. CTP Synthase (Glutamine) (EC 6.3.4.2), encoded by HMPREF1096_RS05885 or (WP_002568459.1 or HMPREF1096_RS21210).
- (S)-dihydroorotate + Ubiquinone-8 -> Orotate + Ubiquinol-8 in the cytosol. dihydoorotic acid dehydrogenase (quinone8) (EC 1.3.5.2), encoded by (HMPREF1096_RS03880 and HMPREF1096_RS03875) or (WP_002565048.1 or WP_002566559.1 or WP_002565047.1).
- Orotate + 5-Phospho-alpha-D-ribose 1-diphosphate -> Orotidine 5-phosphate + Diphosphate in the cytosol. Orotidine-5-phosphate pyrophosphate phosphoribosyltransferase (EC 2.4.2.10), encoded by (WP_002565046.1 or WP_002565450.1 or HMPREF1096_RS03870) or (WP_002567293.1 or WP_038281998.1 or HMPREF1096_RS15330 or WP_002565194.1 or WP_002565195.1 or HMPREF1096_RS15780).
- proton + Orotidine 5-phosphate -> Carbon dioxide + UMP in the cytosol. Orotidine-5-Phosphate Decarboxylase (EC 4.1.1.23), encoded by WP_002572783.1 or HMPREF1096_RS03885.
- (S)-dihydroorotate + Menaquinone 8 -> Menaquinol 8 + Orotate in the cytosol. dihydroorotic acid (menaquinone-8) (EC 1.3.5.2), encoded by (HMPREF1096_RS03875 and HMPREF1096_RS03880) or (WP_002565047.1 or WP_002566559.1 or WP_002565048.1).
- ATP + Uridine -> ADP + proton + UMP in the cytosol. Uridine Kinase (ATP:Uridine) (EC 2.7.1.213, 2.7.1.48), encoded by (HMPREF1096_RS02135 or WP_002564700.1) or HMPREF1096_RS07045.
- Cytidine + dCTP -> CMP + dCDP + proton in the cytosol. cytidine kinase (dCTP:Cytidine) (EC 2.7.1.48), encoded by HMPREF1096_RS07045.
- Cytidine + dUTP -> CMP + dUDP + proton in the cytosol. cytidine kinase (dUTP:Cytidine) (EC 2.7.1.48), encoded by HMPREF1096_RS07045.
- Cytidine + dATP -> CMP + dADP + proton in the cytosol. cytidine kinase (dATP:Cytidine) (EC 2.7.1.48), encoded by HMPREF1096_RS07045.
- Cytidine + dGTP -> CMP + dGDP + proton in the cytosol. cytidine kinase (dGTP:Cytidine) (EC 2.7.1.48), encoded by HMPREF1096_RS07045.
- Cytidine + dTTP -> CMP + dTDP + proton in the cytosol. cytidine kinase (dTTP:Cytidine) (EC 2.7.1.48), encoded by HMPREF1096_RS07045.
- GTP + Uridine -> GDP + proton + UMP in the cytosol. uridine kinase (GTP:Uridine) (EC 2.7.1.48), encoded by (WP_002564700.1 or HMPREF1096_RS02135) or HMPREF1096_RS07045.
- ITP(3-) + Uridine -> proton + IDP(3-) + UMP in the cytosol. uridine kinase (ITP:Uridine) (EC 2.7.1.48), encoded by (WP_002564700.1 or HMPREF1096_RS02135) or HMPREF1096_RS07045.
- Uridine + UTP -> proton + UDP + UMP in the cytosol. uridine kinase (UTP:Uridine) (EC 2.7.1.48), encoded by HMPREF1096_RS07045.
- dCTP + Uridine -> dCDP + proton + UMP in the cytosol. uridine kinase (dCTP:Uridine) (EC 2.7.1.48), encoded by HMPREF1096_RS07045.
- dUTP + Uridine -> dUDP + proton + UMP in the cytosol. uridine kinase (dUTP:Uridine) (EC 2.7.1.48), encoded by HMPREF1096_RS07045.
- dATP + Uridine -> dADP + proton + UMP in the cytosol. uridine kinase (dATP:Uridine) (EC 2.7.1.48), encoded by HMPREF1096_RS07045.
- dGTP + Uridine -> dGDP + proton + UMP in the cytosol. uridine kinase (dGTP:Uridine) (EC 2.7.1.48), encoded by HMPREF1096_RS07045.
- dTTP + Uridine -> dTDP + proton + UMP in the cytosol. uridine kinase (dTTP:Uridine) (EC 2.7.1.48), encoded by HMPREF1096_RS07045.
- alpha-D-Ribose 5-phosphate + uracil <-> Water + Pseudouridine 5-phosphate in the cytosol. yUMP synthetase (EC 4.2.1.70), encoded by (HMPREF1096_RS25605 and (HMPREF1096_RS11215 or HMPREF1096_RS13590)) or (unknown gene and HMPREF1096_RS16655 and unknown genes and HMPREF1096_RS16635 and (HMPREF1096_RS17440 or HMPREF1096_RS14675)).